De Novo Triacylglycerol Biosynthesis TG(18:4(6Z,9Z,12Z,15Z)/20:1(11Z)/20:1(11Z)) (SMP0067298, PW068308)

Organism: Mus musculus
Category: Metabolite Pathway / Metabolic

Summary:
A triglyceride (TG, triacylglycerol, TAG, or triacylglyceride) is an ester derived from glycerol and three fatty acids. Triglycerides are the main constituents of body fat in humans and other animals, as well as vegetable fat. They are also present in the blood to enable the bidirectional transference of adipose fat and blood glucose from the liver, and are a major component of human skin oils (Wikipedia). De novo biosynthesis of triglycerides is also known as the phosphatidic acid pathway, and it is mainly associated with the liver and adipose tissue. All membrane-localized enzymes are coloured dark green in the image. First, dihydroxyacetone phosphate (or glycerone phosphate) from glycolysis is used by the cytosolic enzyme glycerol-3-phosphate dehydrogenase [NAD(+)] to synthesize sn-glycerol 3-phosphate. Second, the mitochondrial outer membrane enzyme glycerol-3-phosphate acyltransferase esterifies an acyl-group to the sn-1 position of sn-glycerol 3-phosphate to form 1-acyl-sn-glycerol 3-phosphate (lysophosphatidic acid or LPA). The next three steps are localized to the endoplasmic reticulum membrane. The enzyme 1-acyl-sn-glycerol-3-phosphate acyltransferase converts LPA into phosphatidic acid (1,2-diacyl-sn-glycerol 3-phosphate) by esterifying an acyl-group to the sn-2 position of the glycerol backbone. Next, magnesium-dependent phosphatidate phosphatase catalyzes the conversion of phosphatidic acid into diacylglycerol. Last, the enzyme diacylglycerol O-acyltransferase synthesizes triacylglycerol from diacylglycerol and a fatty acyl-CoA.

Steps:
1. NADH + Dihydroxyacetone phosphate + Hydrogen Ion => NAD + Glycerol 3-phosphate; enzyme: Glycerol-3-phosphate dehydrogenase [NAD(+)], cytoplasmic (Gpd1)
2. Glycerol 3-phosphate + Stearidonoyl-CoA => Coenzyme A + LPA(18:4(6Z,9Z,12Z,15Z)/0:0); enzyme: Glycerol-3-phosphate acyltransferase 1, mitochondrial (Gpam)
3. Transport: LPA(18:4(6Z,9Z,12Z,15Z)/0:0) [Mitochondrial Outer Membrane] => LPA(18:4(6Z,9Z,12Z,15Z)/0:0) [Endoplasmic Reticulum Membrane]
4. Gondoyl-CoA + LPA(18:4(6Z,9Z,12Z,15Z)/0:0) => Coenzyme A + PA(18:4(6Z,9Z,12Z,15Z)/20:1(11Z)); enzyme: 1-acyl-sn-glycerol-3-phosphate acyltransferase beta (Agpat2)
5. Water + PA(18:4(6Z,9Z,12Z,15Z)/20:1(11Z)) => DG(18:4(6Z,9Z,12Z,15Z)/20:1(11Z)/0:0) + Phosphate; enzyme: Phosphatidate phosphatase LPIN1 (Lpin1)
6. Gondoyl-CoA + DG(18:4(6Z,9Z,12Z,15Z)/20:1(11Z)/0:0) => Coenzyme A + TG(18:4(6Z,9Z,12Z,15Z)/20:1(11Z)/20:1(11Z)); enzyme: Diacylglycerol O-acyltransferase 1 (Dgat1)

Linked pathways:
Glycolysis via Dihydroxyacetone phosphate

Proteins:
Diacylglycerol O-acyltransferase 1 (Dgat1, Q9Z2A7); Glycerol-3-phosphate acyltransferase 1, mitochondrial (Gpam, Q61586); Phosphatidate phosphatase LPIN1 (Lpin1, Q91ZP3); 1-acyl-sn-glycerol-3-phosphate acyltransferase beta (Agpat2, Q8K3K7); Glycerol-3-phosphate dehydrogenase [NAD(+)], cytoplasmic (Gpd1, P13707)

Metabolites:
Coenzyme A; DG(18:4(6Z,9Z,12Z,15Z)/20:1(11Z)/0:0); Dihydroxyacetone phosphate; Glycerol 3-phosphate; Gondoyl-CoA; Hydrogen Ion; LPA(18:4(6Z,9Z,12Z,15Z)/0:0); NAD; NADH; PA(18:4(6Z,9Z,12Z,15Z)/20:1(11Z)); Phosphate; Stearidonoyl-CoA; TG(18:4(6Z,9Z,12Z,15Z)/20:1(11Z)/20:1(11Z)); Water

References:
PMID 8944226, PMID 3027100, PMID 3755721, PMID 3015943, PMID 11792863, PMID 11138012, PMID 16141072